Cardiolipin Biosynthesis CL(14:1(9Z)/16:1(9Z)/18:1(9Z)/24:1(9Z)) (PW011250)

Organism: Saccharomyces cerevisiae S288C
Source: YMDB

Proteins:
Probable 1-acyl-sn-glycerol-3-phosphate acyltransferase (SLC1, YDL052C, P33333); Glycerol-3-phosphate O-acyltransferase 1 (GPT1, YBL011W, P32784); Glycerol-3-phosphate O-acyltransferase 2 (GPT2, YKR067W, P36148); Lysophospholipid acyltransferase (ALE1, YOR175C, Q08548); CDP-diacylglycerol--glycerol-3-phosphate 3-phosphatidyltransferase (PGS1, YCL004W, P25578); Phosphatidate cytidylyltransferase (CDS1, YBR029C, P38221); Cardiolipin synthase (CRD1, YDL142C, Q07560); Lipase 5 (TGL5, YOR081C, Q12043); Lipase 4 (TGL4, YKR089C, P36165); Phosphatidylglycerophosphatase GEP4, mitochondrial (GEP4, YHR100C, P38812); Taz1p (N1NWI7); Cld1p (N1P9W4); Mitochondrial distribution and morphology protein 35 (MDM35, YKL053C-A, O60200); Mitochondrial distribution and morphology protein 10 (MDM10, YAL010C, P18409); Maintenance of mitochondrial morphology protein 1 (MMM1, YLL006W, P41800); Mitochondrial distribution and morphology protein 34 (MDM34, YGL219C, P53083); Phosphatidate cytidylyltransferase, mitochondrial (TAM41, YGR046W, P53230); Protein UPS1, mitochondrial (UPS1, YLR193C, Q05776); Lysophosphatidic acid:oleoyl-CoA acyltransferase 1 (LOA1, YPR139C, Q06508); Mitochondrial distribution and morphology protein 12 (MDM12, YOL009C, Q92328)

Metabolites:
Coenzyme A; Glycerol 3-phosphate; Pyrophosphate; LPA(16:0/0:0); Cytidine triphosphate; Palmityl-CoA; Dihydroxyacetone phosphate; Cytidine monophosphate; NADPH; NADP; hexadec-2-enoyl-CoA; palmitoyl-CoA; hydron; water; phosphate; PA(16:0/16:1(9Z)); CL(14:1(9Z)/16:1(9Z)/18:1(9Z)/24:1(9Z)); 1-MLCL(0:0/16:0/16:0/16:0); 2-MLCL(16:0/16:0/16:0/0:0); CDP-DG(14:1(9Z)/16:1(9Z)); CDP-DG(18:1(9Z)/24:1(9Z)); PA(14:1(9Z)/16:1(9Z)); PGP(14:1(9Z)/16:1(9Z)); PG(14:1(9Z)/16:1(9Z)); Glycerone phosphate

Reactions of these enzymes among the pathway's metabolites:
1. PA(14:1(9Z)/16:1(9Z)) + Hydrogen Ion + Cytidine triphosphate => Pyrophosphate + CDP-DG(14:1(9Z)/16:1(9Z)); enzyme: Phosphatidate cytidylyltransferase (CDS1), Phosphatidate cytidylyltransferase, mitochondrial (TAM41)
2. CDP-DG(14:1(9Z)/16:1(9Z)) + Glycerol 3-phosphate => PGP(14:1(9Z)/16:1(9Z)) + Hydrogen Ion + Cytidine monophosphate; enzyme: CDP-diacylglycerol--glycerol-3-phosphate 3-phosphatidyltransferase (PGS1)
3. PGP(14:1(9Z)/16:1(9Z)) + Water => Phosphate + PG(14:1(9Z)/16:1(9Z)); enzyme: Phosphatidylglycerophosphatase GEP4, mitochondrial (GEP4)
4. PG(14:1(9Z)/16:1(9Z)) + CDP-DG(18:1(9Z)/24:1(9Z)) => Cytidine monophosphate + Hydrogen Ion + CL(14:1(9Z)/16:1(9Z)/18:1(9Z)/24:1(9Z)); enzyme: Cardiolipin synthase (CRD1)
5. CL(14:1(9Z)/16:1(9Z)/18:1(9Z)/24:1(9Z)) => 1-MLCL(0:0/16:0/16:0/16:0); enzyme: Cld1p (N1P9W4)
6. 2-MLCL(16:0/16:0/16:0/0:0) => CL(14:1(9Z)/16:1(9Z)/18:1(9Z)/24:1(9Z)); enzyme: Taz1p (N1NWI7)